Pentose and glucuronate interconversions in Bacteroides eggerthii (metagenomic species pangenome msp_0036)
Subsystem of Gut microbiome atlas model msp_0036, a genome-scale metabolic model of Bacteroides eggerthii (metagenomic species pangenome msp_0036). It holds 24 reactions.
The model file names no subsystems; reactions are grouped by the subsystem or pathway that their identifiers have in BiGG, VMH, KEGG or MetaCyc, so a group may be only a fragment of its pathway.

- H2O + NADP + 2,5-Dioxopentanoate → NADPH + 2-Oxoglutarate + 2 H+ in the cytosol. 2,5-dioxopentanoate:NADP+ 5-oxidoreductase (EC 1.2.1.26), no gene assigned.
- UTP + Glucose-1-phosphate ⇌ PPi + UDP-glucose in the cytosol. UTP:alpha-D-glucose-1-phosphate uridylyltransferase (EC 2.7.7.9), no gene assigned.
- H2O + 2 NAD + UDP-glucose → 2 NADH + 3 H+ + UDPglucuronate in the cytosol. UDPglucose:NAD+ oxidoreductase (EC 1.1.1.22), no gene assigned.
- NADP + Xylose ⇌ NADPH + H+ + D-Xylonolactone in the cytosol. D-xylose:NADP+ 1-oxidoreductase (EC 1.1.1.179), no gene assigned.
- Xylose ⇌ D-Lyxulose in the cytosol. D-Xylose ketol-isomerase (EC 5.3.1.5), no gene assigned.
- ATP + D-Lyxulose → ADP + D-Xylulose5-phosphate in the cytosol. ATP:D-xylulose 5-phosphotransferase (EC 2.7.1.17), no gene assigned.
- L-ribulose-5-phosphate ⇌ D-Xylulose5-phosphate in the cytosol. L-ribulose-5-phosphate 4-epimerase (EC 5.1.3.4), no gene assigned.
- NADH + H+ + D-Lyxulose → NAD + Xylitol in the cytosol. Xylitol:NAD+ 2-oxidoreductase (D-xylulose-forming) (EC 1.1.1.9), no gene assigned.
- ATP + D-Ribulose → ADP + D-Ribulose5-phosphate in the cytosol. ATP:D-ribulose 5-phosphotransferase (EC 2.7.1.16, 2.7.1.47), no gene assigned.
- D-Altronate → H2O + 2-keto-3-deoxygluconate in the cytosol. D-Altronate hydro-lyase (EC 4.2.1.7), no gene assigned.
- L-Arabinose ⇌ L-Ribulose in the cytosol. L-Arabinose ketol-isomerase (EC 5.3.1.4), no gene assigned.
- ATP + L-Ribulose → ADP + L-ribulose-5-phosphate in the cytosol. ATP:L-ribulose 5-phosphotransferase (EC 2.7.1.16), no gene assigned.
- ATP + L-Lyxulose ⇌ ADP + L-Xylulose 1-phosphate in the cytosol. ATP:L-rhamnulose 1-phosphotransferase (EC 2.7.1.5), no gene assigned.
- L-Xylulose 1-phosphate → Glycerone-phosphate + Glycolaldehyde in the cytosol. L-Xylulose 1-phosphate lactaldehyde-lyase (EC 4.1.2.19), no gene assigned.
- NADPH + H+ + L-Lyxulose → NADP + Xylitol in the cytosol. Xylitol:NADP+ 4-oxidoreductase (L-xylulose-forming) (EC 1.1.1.10), no gene assigned.
- NAD + D-Altronate ⇌ NADH + H+ + D-Tagaturonate in the cytosol. D-Altronate:NAD+ 3-oxidoreductase (EC 1.1.1.58), no gene assigned.
- D-Galacturonate ⇌ D-Tagaturonate in the cytosol. D-Galacturonate ketol-isomerase (EC 5.3.1.12), no gene assigned.
- 4-(4-Deoxy-alpha-D-gluc-4-enuronosyl)-D-galacturonate → 2 5-Dehydro-4-deoxy-D-glucuronate in the cytosol. 4-(4-Deoxy-alpha-D-gluc-4-enuronosyl)-D-galacturonate lyase (EC 4.2.2.6), no gene assigned.
- 5-Dehydro-4-deoxy-D-glucuronate ⇌ 2,5-Diketo-3-deoxy-D-gluconate in the cytosol. 5-Dehydro-4-deoxy-D-glucuronate ketol-isomerase (EC 5.3.1.17), no gene assigned.
- NADH + H+ + 2,5-Diketo-3-deoxy-D-gluconate → NAD + 2-keto-3-deoxygluconate in the cytosol. 2-Dehydro-3-deoxy-D-gluconate:NAD+ 5-oxidoreductase (EC 1.1.1.125, 1.1.1.127), no gene assigned.
- D-Mannonate → H2O + 2-keto-3-deoxygluconate in the cytosol. D-mannonate hydro-lyase (EC 4.2.1.8), no gene assigned.
- H2O + Digalacturonate → 2 D-Galacturonate in the cytosol. rxn05122 (EC 3.2.1.67), no gene assigned.
- H2O + Glucuronide → Alcohol + Glucuronate in the cytosol. beta-D-Glucuronoside glucuronosohydrolase (EC 3.2.1.31), no gene assigned.
- Glucuronate ⇌ D-Fructuronate in the cytosol. D-Glucuronate ketol-isomerase (EC 5.3.1.12), no gene assigned.